purine deoxyribonucleosides degradation II in an organism or community that the file does not name
Subsystem of filtered-Reactions.tbl (DriesClose/Validation-PaRMMoSaHN), a genome-scale metabolic model of an organism or community that the file does not name. It holds 13 reactions and 3 genes.

1. Adenosine aminohydrolase, EC 3.5.4.4
   H2O + H+ + Adenosine → NH3 + Inosine  (cytosol)
   Genes: KDHFCO_01595
   KEGG R01560; MetaNetX MNXR95432

2. inosine:phosphate alpha-D-ribosyltransferase, EC 2.4.2.1
   Phosphate + Inosine ⇌ Ribose 1-phosphate + HYXN  (cytosol)
   Genes: KDHFCO_08290
   KEGG R01863; MetaNetX MNXR103347

3. Deoxyinosine:orthophosphate ribosyltransferase, EC 2.4.2.2, 2.4.2.4
   Phosphate + Deoxyinosine ⇌ HYXN + deoxyribose-1-phosphate  (cytosol)
   Genes: KDHFCO_05560 or KDHFCO_08290
   KEGG R02748; MetaNetX MNXR103348

4. Deoxyguanosine:orthophosphate ribosyltransferase, EC 2.4.2.2, 2.4.2.4
   Phosphate + Deoxyguanosine ⇌ Guanine + deoxyribose-1-phosphate  (cytosol)
   Genes: KDHFCO_05560 or KDHFCO_08290
   KEGG R01969; MetaNetX MNXR103346

5. guanosine:phosphate alpha-D-ribosyltransferase, EC 2.4.2.1
   Phosphate + Guanosine ⇌ Ribose 1-phosphate + Guanine  (cytosol)
   Genes: KDHFCO_08290
   KEGG R02147; MetaNetX MNXR103345

6. Adenosine:phosphate alpha-D-ribosyltransferase, EC 2.4.2.1
   Phosphate + Adenosine ⇌ Adenine + Ribose 1-phosphate  (cytosol)
   Genes: KDHFCO_08290
   KEGG R01561; MetaNetX MNXR103343

7. Deoxyadenosine:orthophosphate ribosyltransferase, EC 2.4.2.1
   Phosphate + Deoxyadenosine ⇌ Adenine + deoxyribose-1-phosphate  (cytosol)
   Genes: KDHFCO_08290
   KEGG R02557; MetaNetX MNXR103344

8. deoxyuridine:orthophosphate 2-deoxy-D-ribosyltransferase, EC 2.4.2.2, 2.4.2.4
   Phosphate + Deoxyuridine ⇌ Uracil + deoxyribose-1-phosphate  (cytosol)
   Genes: KDHFCO_05560 or KDHFCO_08290
   KEGG R02484; MetaNetX MNXR97818

9. purine-nucleoside:phosphate ribosyltransferase, EC 2.4.2.1
   Phosphate + Nebularine ⇌ Ribose 1-phosphate + Purine  (cytosol)
   Genes: KDHFCO_08290
   KEGG R08368; MetaNetX MNXR103350

10. N-Ribosylnicotinamide:orthophosphate ribosyltransferase, EC 2.4.2.1
   Phosphate + N-Ribosylnicotinamide → H+ + Ribose 1-phosphate + Nicotinamide  (cytosol)
   Genes: KDHFCO_08290
   KEGG R02294; MetaNetX MNXR103048

11. Nicotinate D-ribonucleoside:orthophosphate ribosyltransferase, EC 2.4.2.1
   Phosphate + Nicotinate D-ribonucleoside → H+ + Ribose 1-phosphate + Niacin  (cytosol)
   Genes: KDHFCO_08290
   KEGG R02295; MetaNetX MNXR102011

12. Xanthosine:orthophosphate ribosyltransferase, EC 2.4.2.1
   Phosphate + Xanthosine → Ribose 1-phosphate + XAN  (cytosol)
   Genes: KDHFCO_08290
   KEGG R02297; MetaNetX MNXR103349

13. Deoxyadenosine aminohydrolase, EC 3.5.4.4
   H2O + H+ + Deoxyadenosine → NH3 + Deoxyinosine  (cytosol)
   Genes: KDHFCO_01595
   KEGG R02556; MetaNetX MNXR97076

Genes: KDHFCO_01595, KDHFCO_08290, KDHFCO_05560